SRR9220742.asm1 (Gibbons-Lab/2021_microbiome_course_data): Transport of unknown mechanism
Organism: an organism or community that the file does not name
3 reactions.
The model file names no subsystems; reactions are grouped by the subsystem or pathway that their identifiers have in BiGG, VMH, KEGG or MetaCyc, so a group may be only a fragment of its pathway.

reaction | equation | compartment | EC | gene rule | PMID
BTNTe: Release of biotin across the basolatral membrane | Biotin [cytosol] ⇌ Biotin [extracellular space] | several | - | - | -
IBTOLt | Isobutanol [cytosol] → Isobutanol [extracellular space] | several | - | - | -
SUCCt: Succinate transport via diffusion | Succinate [extracellular space] ⇌ Succinate [cytosol] | several | - | - | -